A KEGG organism pathway
Organism: Pseudomonas aeruginosa MTB-1 (Prokaryotes > Bacteria > other Gammaproteobacteria > Pseudomonas)
The steps and any description are KEGG's general ones. This genome's genes are matched to them by orthology.

Genes:
U769_20265: flagellar hook-basal body protein FliE [K02408]
U769_20260: flagellar M-ring protein FliF [K02409]
fliG (U769_20255): flagellar motor switch protein FliG [K02410]
fliI (U769_20245): ATP synthase [K02412; EC 7.4.2.8]
U769_20240: flagellar biosynthesis chaperone [K02413]
U769_18555: flagellar hook-length control protein [K02414]
U769_18550: flagellar basal body protein FliL [K02415]
U769_28815: flagellar basal body protein FliL [K02415]
U769_18545: flagellar motor switch protein FliM [K02416]
fliN (U769_18540): flagellar motor switch protein FliN [K02417]
U769_18535: flagellar assembly protein FliO [K02418]
U769_18530: flagellar biosynthesis protein FliP [K02419]
U769_18525: flagellar biosynthesis protein FliQ [K02420]
U769_18520: flagellar biosynthesis protein FliR [K02421]
flhA (U769_18500): flagellar biosynthesis protein FlhA [K02400]
U769_18515: flagellar biosynthesis protein FlhB [K02401]
U769_08095: flagellar basal body P-ring biosynthesis protein FlgA [K02386]
flgB (U769_20405): flagellar basal body rod protein FlgB [K02387]
flgC (U769_20400): flagellar basal body rod protein FlgC [K02388]
U769_20395: flagellar basal body rod modification protein FlgD [K02389]
U769_20390: flagellar hook protein FlgE [K02390]
U769_20385: flagellar basal body rod protein FlgF [K02391]
flgG (U769_20380): flagellar basal body rod protein FlgG [K02392]
flgH (U769_20375): flagellar basal body L-ring protein [K02393]
U769_20370: flagellar P-ring protein FlgI [K02394]
U769_20365: flagellar rod assembly protein FlgJ [K02395]
flgK (U769_20360): flagellar hook-associated protein FlgK [K02396]
U769_20355: flagellar hook-associated protein FlgL [K02397]
U769_07265: membrane protein [K21218]
U769_20310: flagellin [K02406]
U769_20300: A-type flagellar hook-associated protein 2 [K02407]
U769_20290: flagellar biosynthesis protein FliS [K02422]
U769_20295: A-type flagellar protein fliS [K02422]
U769_20285: flagellar assembly protein FliT [K02423]
motC (U769_18460): flagellar motor protein [K02556]
U769_27145: flagellar motor protein MotA [K02556]
U769_18455: flagellar motor protein MotD [K02557]
U769_27140: flagellar motor protein MotB [K02557]
U769_08090: anti-sigma-28 factor FlgM [K02398]
U769_08085: FlgN [K02399]
U769_01615: cysteine ABC transporter substrate-binding protein [K02424]
U769_02950: RNA polymerase sigma factor RpoD [K03086]
U769_20280: ATPase AAA [K10941]
U769_24000: RNA polymerase factor sigma-54 [K03092]
U769_20270: Fis family transcriptional regulator [K10943]
U769_18485: RNA polymerase sigma 70 [K02405]

The pathway described above: Flagellar assembly - Pseudomonas aeruginosa MTB-1
KEGG pathway paem02040
Class: Cellular Processes > Cell motility
